A KEGG organism pathway
Organism: Paenarthrobacter sp. R1 (Prokaryotes > Bacteria > Actinomycetota > Paenarthrobacter)
Genes are placed on KEGG's reference pathway by orthology. The organism may not use every step.
Only part of this genome's gene assignments is listed here.

[Reactions]
* 1D-myo-Inositol 3-phosphate => myo-Inositol. 1D-myo-Inositol 3-phosphate + H2O <=> myo-Inositol + Orthophosphate (R01187, EC 3.1.3.25). Catalysed by myo-inositol-1(or 4)-monophosphatase: QN084_16760, QN084_18460.
* Inositol 1-phosphate => myo-Inositol. Inositol 1-phosphate + H2O <=> myo-Inositol + Orthophosphate (R01185, EC 3.1.3.25). Catalysed by myo-inositol-1(or 4)-monophosphatase: QN084_16760, QN084_18460.
* myo-Inositol <=> 2,4,6/3,5-Pentahydroxycyclohexanone. myo-Inositol + NAD+ <=> 2,4,6/3,5-Pentahydroxycyclohexanone + NADH + H+ (R01183, EC 1.1.1.18). Catalysed by myo-inositol 2-dehydrogenase / D-chiro-inositol 1-dehydrogenase: QN084_13510, QN084_13525, QN084_16815, QN084_16850, iolG (QN084_21230).
* 2,4,6/3,5-Pentahydroxycyclohexanone <=> 3D-3,5/4-Trihydroxycyclohexane-1,2-dione. 2,4,6/3,5-Pentahydroxycyclohexanone <=> 3D-3,5/4-Trihydroxycyclohexane-1,2-dione + H2O (R02782, EC 4.2.1.44). Catalysed by inosose dehydratase: QN084_10275, QN084_16810.
* 3D-3,5/4-Trihydroxycyclohexane-1,2-dione => 5-Deoxy-D-glucuronate. 3D-3,5/4-Trihydroxycyclohexane-1,2-dione + H2O <=> 5-Deoxy-D-glucuronate (R08603, EC 3.7.1.22). Catalysed by 3D-(3,5/4)-trihydroxycyclohexane-1,2-dione acylhydrolase (decyclizing): iolD (QN084_16800), iolD (QN084_21195).
* 5-Deoxy-D-glucuronate <=> 2-Deoxy-5-keto-D-gluconic acid (R08503, EC 5.3.1.30). Catalysed by 5-deoxy-glucuronate isomerase: iolB (QN084_16825).
* 2-Deoxy-5-keto-D-gluconic acid => 2-Deoxy-5-keto-D-gluconic acid 6-phosphate. 2-Deoxy-5-keto-D-gluconic acid + ATP <=> 2-Deoxy-5-keto-D-gluconic acid 6-phosphate + ADP (R05661, EC 2.7.1.92). Catalysed by 5-dehydro-2-deoxygluconokinase: iolC (QN084_16790).
* 3-Oxopropanoate => Acetyl-CoA. 3-Oxopropanoate + CoA + NAD+ <=> Acetyl-CoA + CO2 + NADH + H+ (R00705, EC 1.2.1.18, 1.2.1.27). Catalysed by malonate-semialdehyde dehydrogenase (acetylating) / methylmalonate-semialdehyde dehydrogenase: QN084_14055, QN084_16805.
* 3-Oxopropanoate => Acetyl-CoA. 3-Oxopropanoate + CoA + NADP+ <=> Acetyl-CoA + CO2 + NADPH + H+ (R00706, EC 1.2.1.18). Catalysed by malonate-semialdehyde dehydrogenase (acetylating) / methylmalonate-semialdehyde dehydrogenase: QN084_14055, QN084_16805.
* Glycerone phosphate => D-Glyceraldehyde 3-phosphate. D-Glyceraldehyde 3-phosphate <=> Glycerone phosphate (R01015, EC 5.3.1.1). Catalysed by triosephosphate isomerase (TIM): tpiA (QN084_21870).
* myo-Inositol 4-phosphate => myo-Inositol. myo-Inositol 4-phosphate + H2O <=> myo-Inositol + Orthophosphate (R01186, EC 3.1.3.25). Catalysed by myo-inositol-1(or 4)-monophosphatase: QN084_16760, QN084_18460.
* D-Glucose 6-phosphate <=> 1D-myo-Inositol 3-phosphate (R07324, EC 5.5.1.4). Catalysed by myo-inositol-1-phosphate synthase: QN084_04335.
* 1D-chiro-Inositol <=> 1-Keto-D-chiro-inositol. 1D-chiro-Inositol + NAD+ <=> 1-Keto-D-chiro-inositol + NADH + H+ (R09951, EC 1.1.1.369). Catalysed by myo-inositol 2-dehydrogenase / D-chiro-inositol 1-dehydrogenase: QN084_13510, QN084_13525, QN084_16815, QN084_16850, iolG.

The pathway described above: Inositol phosphate metabolism - Paenarthrobacter sp. R1
KEGG pathway phrz00562
Class: Metabolism > Carbohydrate metabolism
